blankName (QuantitativeBiology/ai-hackathon-humangem): genome-scale metabolic model of Homo sapiens
File medium-882c9ef79a8c89c0_human1-1.19.0_P1.xml.gz in the GitHub repository QuantitativeBiology/ai-hackathon-humangem.
release_status: release candidate (P1 per D11; built before T1)
model_id: medium-882c9ef79a8c89c0
medium: M2(f=1) RPMI+testosterone
medium_source_tier: attribution:1
git_commit: b200324e1cd2eb5a760e6213f188eb33fa0dc7ac
input_shas: {"data/Human1/data/metabolicTasks/metabolicTasks_Essential.txt": "d0c58503fc44d1eb49ea1b89f4cc90930a06bcd2c3972083c0986cfb126a0f18", "data/Human1/model/Human-GEM.xml": "5aa161fbd52e79051dc445d87965db0716219d95ef1a6f0a8c5bd51fd60e075c", "data/depmap/Model.csv": "65eb1895800e71a963a3ab56e5d08c8d006cb0d9e7aa68f7e34a3810a2a3cbc7", "results/m6/scores/line_assignment.tsv": "ab0faa7b5b4e8f2638fa814d20a967f53edde7b82baa792d1dd3f9807e734858", "results/m6/scores/w3_mev.tsv": "4fe6bb5a8dc5f4cb22319287ccb9749cf267674bc22f215240058f236331fefd", "results/m6/sweeps/catalog.tsv": "c7b906bf2b31340fcab1f5ac0510a2916bcaadc822383a0125911048721d9cb2", "results/m6/sweeps/ratio_r_human1.parquet": "71267b89b247793898f6e0441612e83dab223c53a9e14b6c5fe95c3cf17b7f18", "results/w2/controls/line_sweeps.tsv": "404018a7ec576e3dcb1d0467f758dcf9653715e286636c5ee5119f5cb21af42e", "results/w2/floor/floor.tsv": "7f6f44ddbd1d82944560d7815f520bc904d41430d945d34d412e8da72434a4b2", "results/w2/floor/floor_mult.tsv": "c691d206f1c1b33ed5668b3e82b1ea71f10eee5f9927e2a7127300d4fbbc5e7b", "results/w2/floor/requirements.tsv": "8365032f180e4dd050ceeca50abae69f7211da5d52f5decb56c40dba2f5b74cc", "results/w2/ko/ratio_r_human1.parquet": "e8050295406794d739b071f669992063f03bebe6f98b47c296803bfe192722ad", "results/w2/media_library/compositions.tsv": "1ae56834254ba1991d25461e1d950962e00f6cd23a5f2ce0c72832d2b2cd8326", "results/w2/media_library/exchange_map.tsv": "b38111abb246e55955b4ca6b65869a3d8e0d84136679ab7c07f7549bf
repaired_reactions: none (generic parent; no context family, nothing pruned or re-opened)
flags: W3-D1;W3-MEV;W2-SHUF;W2-MOPEN

The model has 12971 reactions, 8455 metabolites and 2887 genes. Metabolites by compartment: cytosol 3341, extracellular 1660, endoplasmic reticulum 971, mitochondria 931, peroxisome 507, lysosome 452, Golgi apparatus 361, nucleus 212, inner mitochondria 20.

Subsystems (reactions, genes):
- Transport reactions: 4157, 563
- Exchange/demand reactions: 1658, 0
- Drug metabolism: 572, 55
- Fatty acid oxidation: 441, 70
- Bile acid biosynthesis: 256, 94
- Peptide metabolism: 242, 0
- Formation and hydrolysis of cholesterol esters: 179, 4
- Leukotriene metabolism: 170, 199
- Isolated: 158, 524
- Xenobiotics metabolism: 158, 110
- Phenylalanine, tyrosine and tryptophan biosynthesis: 157, 133
- Arachidonic acid metabolism: 138, 107
- Carnitine shuttle (endoplasmic reticular): 131, 7
- Sphingolipid metabolism: 131, 130
- Nucleotide metabolism: 125, 151
- Carnitine shuttle (mitochondrial): 112, 8
- Purine metabolism: 109, 136
- Glycerophospholipid metabolism: 102, 106
- Arginine and proline metabolism: 99, 58
- N-glycan metabolism: 95, 69
- Inositol phosphate metabolism: 93, 101
- Retinol metabolism: 93, 129
- Steroid metabolism: 92, 88
- Miscellaneous: 80, 95
- Tyrosine metabolism: 78, 60
- Pyrimidine metabolism: 76, 71
- Glycerolipid metabolism: 76, 65
- Keratan sulfate degradation: 76, 13
- Fatty acid biosynthesis: 75, 27
- Omega-3 fatty acid metabolism: 74, 52
- Prostaglandin biosynthesis: 71, 49
- Acyl-CoA hydrolysis: 68, 9
- Fatty acid activation (cytosolic): 67, 16
- Estrogen metabolism: 66, 68
- Folate metabolism: 64, 18
- Glycine, serine and threonine metabolism: 63, 59
- Eicosanoid metabolism: 60, 42
- Cholesterol metabolism: 60, 31
- Omega-6 fatty acid metabolism: 59, 38
- Keratan sulfate biosynthesis: 59, 22
- Carnitine shuttle (cytosolic): 57, 3
- Beta oxidation of even-chain fatty acids (mitochondrial): 57, 14
- Fatty acid activation (endoplasmic reticular): 55, 10
- Valine, leucine, and isoleucine metabolism: 53, 68
- Glycosphingolipid biosynthesis-lacto and neolacto series: 51, 27
- Vitamin E metabolism: 51, 55
- Fatty acid metabolism: 51, 7
- Beta oxidation of even-chain fatty acids (peroxisomal): 50, 9
- Blood group biosynthesis: 49, 16
- Pool reactions: 48, 11
- Cysteine and methionine metabolism: 46, 43
- Chondroitin / heparan sulfate biosynthesis: 45, 43
- Glycolysis / Gluconeogenesis: 44, 73
- Chondroitin sulfate degradation: 44, 17
- Lysine metabolism: 42, 49
- Alanine, aspartate and glutamate metabolism: 41, 35
- Starch and sucrose metabolism: 38, 31
- Amino sugar and nucleotide sugar metabolism: 38, 32
- Beta oxidation of unsaturated fatty acids (n-9) (peroxisomal): 38, 9
- Beta oxidation of odd-chain fatty acids (mitochondrial): 38, 11
- Glycosphingolipid biosynthesis-ganglio series: 37, 25
- Androgen metabolism: 36, 23
- Nicotinate and nicotinamide metabolism: 36, 46
- Protein degradation: 35, 20
- Linoleate metabolism: 35, 63
- Pyruvate metabolism: 34, 47
- Tricarboxylic acid cycle and glyoxylate/dicarboxylate metabolism: 34, 47
- Vitamin D metabolism: 34, 10
- Bile acid recycling: 33, 16
- Fatty acid biosynthesis (even-chain): 32, 6
- Fatty acid biosynthesis (unsaturated): 32, 15
- Glycosylphosphatidylinositol (GPI)-anchor biosynthesis: 31, 28
- Heparan sulfate degradation: 30, 13
- Fatty acid biosynthesis (odd-chain): 29, 1
- Porphyrin metabolism: 28, 22
- Cholesterol biosynthesis 1 (Bloch pathway): 27, 19
- Biopterin metabolism: 27, 12
- Pentose phosphate pathway: 26, 27
- Propanoate metabolism: 25, 43
- Glycosphingolipid metabolism: 25, 75
- Pantothenate and CoA metabolism: 25, 13
- Protein assembly: 24, 13
- Fructose and mannose metabolism: 23, 32
- Metabolism of other amino acids: 23, 28
- Beta oxidation of poly-unsaturated fatty acids (mitochondrial): 22, 8
- Galactose metabolism: 21, 26
- Aminoacyl-tRNA biosynthesis: 21, 21
- Acylglycerides metabolism: 21, 38
- Beta oxidation of unsaturated fatty acids (n-9) (mitochondrial): 21, 12
- Histidine metabolism: 20, 56
- Fatty acid elongation (even-chain): 20, 15
- Beta oxidation of phytanic acid (peroxisomal): 20, 13
- Serotonin and melatonin biosynthesis: 20, 54
- Phosphatidylinositol phosphate metabolism: 20, 22
- O-glycan metabolism: 19, 31
- Beta oxidation of di-unsaturated fatty acids (n-6) (peroxisomal): 18, 9
- Beta oxidation of di-unsaturated fatty acids (n-6) (mitochondrial): 18, 13
- Terpenoid backbone biosynthesis: 18, 15
- Artificial reactions: 18, 0
- Tryptophan metabolism: 17, 21
- Glutathione metabolism: 17, 32
- Beta oxidation of unsaturated fatty acids (n-7) (mitochondrial): 17, 12
- Pentose and glucuronate interconversions: 16, 14
- Beta-alanine metabolism: 16, 20
- Cholesterol biosynthesis 3 (Kandustch-Russell pathway): 16, 9
- Ether lipid metabolism: 16, 43
- Ascorbate and aldarate metabolism: 15, 10
- Beta oxidation of branched-chain fatty acids (mitochondrial): 13, 9
- Fatty acid elongation (odd-chain): 12, 15
- Fatty acid desaturation (even-chain): 12, 5
- Biotin metabolism: 12, 2
- Dietary fiber binding: 12, 0
- Glycosphingolipid biosynthesis-globo series: 11, 15
- Glucocorticoid biosynthesis: 11, 8
- Vitamin B6 metabolism: 11, 7
- Sulfur metabolism: 10, 10
- Oxidative phosphorylation: 10, 106
- ROS detoxification: 10, 4
- Ubiquinone synthesis: 10, 3
- Vitamin A metabolism: 10, 8
- Butanoate metabolism: 9, 18
- C5-branched dibasic acid metabolism: 9, 6
- Protein modification: 8, 8
- Carnitine shuttle (peroxisomal): 8, 7
- Beta oxidation of unsaturated fatty acids (n-7) (peroxisomal): 8, 9
- Riboflavin metabolism: 7, 13
- Thiamine metabolism: 7, 6
- Phenylalanine metabolism: 6, 3
- Lipoic acid metabolism: 4, 3
- Cholesterol biosynthesis 2: 4, 3
- Vitamin B12 metabolism: 4, 2
- Ubiquinone and other terpenoid-quinone biosynthesis: 4, 1
- Heme degradation: 3, 3
- Fatty acid desaturation (odd-chain): 2, 2
- Alkaloids biosynthesis: 2, 0
- Vitamin C metabolism: 2, 3
- Vitamin B2 metabolism: 2, 2
- Hippurate metabolism: 2, 0
- octane oxidation: 2, 3
- Toluene degradation: 2, 1
- Insect hormone biosynthesis: 2, 1
- Beta oxidation of odd-chain fatty acids (peroxisomal): 1, 0
- Glyoxylate and dicarboxylate metabolism: 1, 2
- Urea cycle: 1, 0
- Triacylglycerol synthesis: 1, 0
- Fatty acid degradation: 1, 1
- Pentose Phosphate Pathway: 1, 2

Biomass reaction Generic Human Biomass Reaction: 0.505626 alanine [cytosol] + 0.35926 arginine [cytosol] + 0.279425 asparagine [cytosol] + 0.352607 aspartate [cytosol] + 20.7045 ATP [cytosol] + 0.020401 cholesterol [cytosol] + 0.011658 CL pool [cytosol] + 0.039036 CTP [cytosol] + 0.046571 cysteine [cytosol] + 0.013183 dATP [nucleus] + 0.009442 dCTP [nucleus] + 0.009898 dGTP [nucleus] + 0.013091 dTTP [nucleus] + 0.275194 glucose-6-phosphate [cytosol] + 0.385872 glutamate [cytosol] + 0.325996 glutamine [cytosol] + 0.538891 glycine [cytosol] + 0.036117 GTP [cytosol] + 20.6508 H2O [cytosol] + 0.126406 histidine [cytosol] + 0.286078 isoleucine [cytosol] + 0.545544 leucine [cytosol] + 0.592114 lysine [cytosol] + 0.153018 methionine [cytosol] + 0.154463 PC-LD pool [cytosol] + 0.055374 PE-LD pool [cytosol] + 0.259466 phenylalanine [cytosol] + 0.023315 PI pool [cytosol] + 0.412484 proline [cytosol] + 0.005829 PS-LD pool [cytosol] + 0.392525 serine [cytosol] + 0.017486 SM pool [cytosol] + 0.31269 threonine [cytosol] + 0.013306 tryptophan [cytosol] + 0.159671 tyrosine [cytosol] + 0.053446 UTP [cytosol] + 0.352607 valine [cytosol] + 0.002914 PG-CL pool [cytosol] => 20.6508 ADP [cytosol] + 20.6508 H+ [cytosol] + 20.6508 Pi [cytosol] + biomass [cytosol]

Biomass reaction Biomass maintenance reaction without replication precursors: 0.50563 alanine + 0.35926 arginine + 0.27942 asparagine + 0.35261 aspartate + 20.7045 ATP + 0.020401 cholesterol + 0.011658 CL pool + 0.039036 CTP + 0.046571 cysteine + 0.27519 glucose-6-phosphate + 0.38587 glutamate + 0.326 glutamine + 0.53889 glycine + 0.036117 GTP + 20.6508 H2O + 0.12641 histidine + 0.28608 isoleucine + 0.54554 leucine + 0.59211 lysine + 0.15302 methionine + 0.15446 PC-LD pool + 0.055374 PE-LD pool + 0.25947 phenylalanine + 0.023315 PI pool + 0.41248 proline + 0.005829 PS-LD pool + 0.39253 serine + 0.017486 SM pool + 0.31269 threonine + 0.013306 tryptophan + 0.15967 tyrosine + 0.053446 UTP + 0.35261 valine + 0.002914 PG-CL pool => 20.6508 ADP + 20.6508 H+ + 20.6508 Pi + biomass